Caprolactam degradation in Bacillus megaterium WSH-002
Subsystem of Path2Models BMID000000142083, a genome-scale metabolic model of Bacillus megaterium WSH-002. It holds 1 reaction and 2 genes.
The model assigns no subsystems; reactions are grouped by the KEGG pathway of their KEGG reaction, so a group may be only a fragment of its pathway. Arrows are two-way because the pipeline did not curate directions.

1. (S)-3-hydroxyacyl-CoA:NAD+ oxidoreductase, EC 1.1.1.157, 1.1.1.35
   H(+) + NADH(2-) + 3-oxoadipyl-CoA(5-) ⇌ 3-hydroxyadipyl-CoA + NAD(+)  (intracellular)
   Genes: BMWSH_0097 or BMWSH_2877